A KEGG organism pathway
Organism: Alcanivorax sp. NBRC 101098 (Prokaryotes > Bacteria > other Gammaproteobacteria > Alcanivorax)
Genes are placed on KEGG's reference pathway by orthology. The organism may not use every step.

## Reactions
* 1D-myo-Inositol 3-phosphate => myo-Inositol. 1D-myo-Inositol 3-phosphate + H2O <=> myo-Inositol + Orthophosphate (R01187, EC 3.1.3.25). Catalysed by myo-inositol-1(or 4)-monophosphatase: AS19_05260.
* Inositol 1-phosphate => myo-Inositol. Inositol 1-phosphate + H2O <=> myo-Inositol + Orthophosphate (R01185, EC 3.1.3.25). Catalysed by myo-inositol-1(or 4)-monophosphatase: AS19_05260.
* 3-Oxopropanoate => Acetyl-CoA. 3-Oxopropanoate + CoA + NAD+ <=> Acetyl-CoA + CO2 + NADH + H+ (R00705, EC 1.2.1.18, 1.2.1.27). Catalysed by malonate-semialdehyde dehydrogenase (acetylating) / methylmalonate-semialdehyde dehydrogenase: AS19_00210.
* 3-Oxopropanoate => Acetyl-CoA. 3-Oxopropanoate + CoA + NADP+ <=> Acetyl-CoA + CO2 + NADPH + H+ (R00706, EC 1.2.1.18). Catalysed by malonate-semialdehyde dehydrogenase (acetylating) / methylmalonate-semialdehyde dehydrogenase: AS19_00210.
* Glycerone phosphate => D-Glyceraldehyde 3-phosphate. D-Glyceraldehyde 3-phosphate <=> Glycerone phosphate (R01015, EC 5.3.1.1). Catalysed by triosephosphate isomerase (TIM): AS19_03360.
* myo-Inositol 4-phosphate => myo-Inositol. myo-Inositol 4-phosphate + H2O <=> myo-Inositol + Orthophosphate (R01186, EC 3.1.3.25). Catalysed by myo-inositol-1(or 4)-monophosphatase: AS19_05260.

This pathway is Inositol phosphate metabolism - Alcanivorax sp. NBRC 101098.
KEGG pathway aln00562
Class: Metabolism > Carbohydrate metabolism
